1382922.3 (emmamglass/PATHGENN): Thiamine metabolism
Organism: Helicobacter pylori oki128
10 reactions and 8 genes.
The model file names no subsystems; reactions are grouped by the subsystem or pathway that their identifiers have in BiGG, VMH, KEGG or MetaCyc, so a group may be only a fragment of its pathway.
Identifiers like hpyd:HPOKI128_07460 are KEGG genes, often of other species, which seem to stand in for this genome's matching genes.

reaction | equation | compartment | EC | gene rule | PMID
Thiamin Hydrolase | Toxopyrimidine + 4-Methyl-5--2-hydroxyethyl-thiazole -> H2O + Thiamin | cytosol | 3.5.99.2 | hpyd:HPOKI128_07460 | -
Thiamine Pyrophosphokinase | Thiamin + ATP <-> TPP + AMP + H+ | cytosol | 2.7.6.2 | hpyd:HPOKI128_07450 | -
Thiamin Diphosphate Phosphohydrolase | H2O + TPP <-> Phosphate + H+ + Thiamine phosphate | cytosol | 3.6.1.15 | psuu:Psuf_007680 | -
ATP:thiamin-phosphate phosphotransferase | Thiamine phosphate + ATP -> ADP + TPP | cytosol | 2.7.4.16 | vpr:Vpar_1042 | -
Tmp-Ppase | 4-Amino-2-methyl-5-diphosphomethylpyrimidine + H+ + 4-Methyl-5--2-phosphoethyl-thiazole <-> PPi + Thiamine phosphate | cytosol | 2.5.1.3 | hpyd:HPOKI128_04060 | -
Rxnqt-4191.D | H2O + Thiamine phosphate -> Phosphate + H+ + Thiamin | cytosol | 3.1.3.-, 3.1.3.100, 3.1.3.2 | psuu:Psuf_007680 | -
Hydroxyethylthiazole Kinase | ATP + 4-Methyl-5--2-hydroxyethyl-thiazole <-> 4-Methyl-5--2-phosphoethyl-thiazole + ADP + H+ | cytosol | 2.7.1.50 | hpyd:HPOKI128_04070 | -
Hydroxymethylpyrimidine Kinase (Phosphorylating) | ATP + Toxopyrimidine <-> ADP + H+ + 4-Amino-5-phosphomethyl-2-methylpyrimidine | cytosol | 2.7.1.49 | hpyd:HPOKI128_04065 | -
Hydroxymethylpyrimidine Phosphokinase | 4-Amino-5-phosphomethyl-2-methylpyrimidine + ATP <-> ADP + 4-Amino-2-methyl-5-diphosphomethylpyrimidine | cytosol | 2.7.4.7 | hpyd:HPOKI128_04065 | -
1-Deoxy-D-Xylulose-5-Phosphate Synthase | Pyruvate + H+ + Glyceraldehyde3-phosphate -> CO2 + 1-deoxy-D-xylulose5-phosphate | cytosol | 2.2.1.7 | hpyd:HPOKI128_01850 | -